One subsystem of ecModel (SysBioChalmers/EnzymeConstrained_humanModels), a genome-scale metabolic model of Homo sapiens: 9 reactions and 5 genes.

1. (No1)
   3-sulfinoalanine [cytosol] + AKG [cytosol] + H+ [cytosol] + 8.6266e-07 prot_P17174 [extracellular] → 3-sulfinylpyruvic acid [cytosol] + glutamate [cytosol]
   Genes: GOT1

2. (No1)
   SAM [cytosol] + THF [cytosol] + 5.008e-05 prot_P50135 [extracellular] → 5-methyl-THF [cytosol] + SAH [cytosol]
   Genes: HNMT

3. (arm)
   H2O + PAP → pmet_HMR_4084  (cytosol)
   Genes: BPNT2 or BPNT1

4. (No1)
   pmet_HMR_4084 [cytosol] + 1.712e-05 prot_Q9NX62 [extracellular] → AMP [cytosol] + Pi [cytosol]
   Genes: BPNT2

5. (No2)
   pmet_HMR_4084 [cytosol] + 2.5253e-05 prot_O95861 [extracellular] → AMP [cytosol] + Pi [cytosol]
   Genes: BPNT1

6. (arm)
   H2O + PAPS → pmet_HMR_4187  (cytosol)
   Genes: BPNT2 or BPNT1

7. (No1)
   1.712e-05 prot_Q9NX62 [extracellular] + pmet_HMR_4187 [cytosol] → adenylyl sulfate [cytosol] + Pi [cytosol]
   Genes: BPNT2

8. (No2)
   2.5253e-05 prot_O95861 [extracellular] + pmet_HMR_4187 [cytosol] → adenylyl sulfate [cytosol] + Pi [cytosol]
   Genes: BPNT1

9. (No1)
   dimethylglycine [cytosol] + H+ [cytosol] + SAH [cytosol] + 0.0042735 prot_Q9UL12 [extracellular] → SAM [cytosol] + sarcosine [cytosol]
   Genes: SARDH

Genes: GOT1, HNMT, BPNT2, BPNT1, SARDH

Subsystem: Sulfur metabolism